AGORA2 Escherichia coli KTE237: Glycolysis/gluconeogenesis
Organism: Escherichia coli KTE237
36 reactions and 68 genes.

1. 6-phospho-beta-glucosidase (6PHBG), EC 3.2.1.86
   H2O + Salicin 6-phosphate → 2-(Hydroxymethyl)phenol + D-Glucose 6-phosphate  (cytosol)
   Genes: WP_000012603.1 or WP_000110355.1 or WP_000078748.1 or A199_RS15180 or A199_RS07700 or WP_001350137.1
   MetaNetX MNXR68225

2. alpha-D-Glucose 6-phosphate ketol-isomerase (G6PI), EC 5.3.1.9
   D-Glucose 6-phosphate ⇌ beta-D-glucose 6-phosphate  (cytosol)
   Genes: A199_RS01245 or WP_000789997.1
   MetaNetX MNXR69084

3. beta-D-Glucose 6-phosphate ketol-isomerase (G6PI3), EC 5.3.1.9
   beta-D-glucose 6-phosphate ⇌ D-Fructose 6-phosphate  (cytosol)
   Genes: A199_RS01245 or WP_000789997.1
   MetaNetX MNXR82946

4. Phosphofructokinase (PFK), EC 2.7.1.11
   ATP + D-Fructose 6-phosphate → ADP + D-Fructose 1,6-bisphosphate + H+  (cytosol)
   Genes: 1181781.3.2260_23.peg or 1181781.3.4870_22.peg
   MetaNetX MNXR102507

5. Fructose-Bisphosphate Aldolase (FBA), EC 4.1.2.13
   D-Fructose 1,6-bisphosphate ⇌ Dihydroxyacetone phosphate + Glyceraldehyde 3-phosphate  (cytosol)
   Genes: 1181781.3.2734_4.peg or 1181781.3.3632_5.peg
   Rhea 14732; KEGG R01068; MetaNetX MNXR99459

6. Triose-Phosphate Isomerase (TPI), EC 5.3.1.1
   Dihydroxyacetone phosphate ⇌ Glyceraldehyde 3-phosphate  (cytosol)
   Genes: 1181781.3.4873_45.peg
   KEGG R01015; MetaNetX MNXR104918

7. Glyceraldehyde-3-Phosphate Dehydrogenase (GAPD), EC 1.2.1.12, 1.2.1.59
   Glyceraldehyde 3-phosphate + NAD+ + phosphate ⇌ 3-Phospho-D-glyceroyl phosphate + H+ + NADH  (cytosol)
   Genes: 1181781.3.1896_11.peg
   Rhea 10303; KEGG R01061; MetaNetX MNXR100040

8. Acylphosphatase (ACYP), EC 3.6.1.7
   3-Phospho-D-glyceroyl phosphate + H2O → 3-Phospho-D-glycerate + H+ + phosphate  (cytosol)
   Genes: A199_RS18405
   KEGG R01515; MetaNetX MNXR95410

9. Phosphoglycerate Kinase (PGK), EC 2.7.2.3
   3-Phospho-D-glycerate + ATP ⇌ 3-Phospho-D-glyceroyl phosphate + ADP  (cytosol)
   Genes: 1181781.3.3633_30.peg
   Rhea 14804; KEGG R01512; MetaNetX MNXR102538

10. Diphosphoglyceromutase (DPGM), EC 5.4.2.4
   3-Phospho-D-glyceroyl phosphate ⇌ 2,3-bisphosphonato-D-glycerate(5-) + H+  (cytosol)
   Genes: A199_RS12140 or A199_RS12070
   MetaNetX MNXR97765

11. Phosphoglycerate Mutase (PGM), EC 5.4.2.1, 5.4.2.11, 5.4.2.12
   D-Glycerate 2-phosphate ⇌ 3-Phospho-D-glycerate  (cytosol)
   Genes: 1181781.3.189_33.peg or 1181781.3.954_33.peg
   Rhea 15904; KEGG R01518; MetaNetX MNXR102547

12. Fructose-Bisphosphatase (FBP), EC 3.1.3.11
   D-Fructose 1,6-bisphosphate + H2O → D-Fructose 6-phosphate + phosphate  (cytosol)
   Genes: 1181781.3.3642_10.peg or 1181781.3.4879_10.peg or 1181781.3.5207_8.peg
   MetaNetX MNXR99465

13. Glucose-6-Phosphate Isomerase (PGI), EC 5.3.1.9
   D-Glucose 6-phosphate ⇌ D-Fructose 6-phosphate  (cytosol)
   Genes: 1181781.3.4996_27.peg
   MetaNetX MNXR102535

14. Phosphoglucomutase (PGMT), EC 5.4.2.2, 5.4.2.5, 5.4.2.8
   D-Glucose 1-phosphate ⇌ D-Glucose 6-phosphate  (cytosol)
   Genes: A199_RS20510
   KEGG R08639; MetaNetX MNXR102548

15. Salicin 6 phosphate glucohydrolase (6PHBG2), EC 3.2.1.86
   H2O + Salicin 6-phosphate → 2-(Hydroxymethyl)phenol + beta-D-glucose 6-phosphate  (cytosol)
   Genes: A199_RS08805 or (WP_000078748.1 or WP_000110355.1 or WP_000012603.1 or WP_001350137.1 or A199_RS15180 or A199_RS07700) or (A199_RS15180 or A199_RS07700 or WP_001350137.1 or WP_000012603.1 or WP_000078748.1 or WP_000110355.1)
   MetaNetX MNXR54928

16. Arbutin 6-phosphate glucohydrolase (AB6PGH), EC 3.2.1.86
   Arbutin 6-phosphate + H2O → D-Glucose 6-phosphate + Hydroquinone  (cytosol)
   Genes: WP_000110355.1 or WP_000078748.1 or WP_000012603.1 or WP_001350137.1 or A199_RS07700 or A199_RS15180
   MetaNetX MNXR80352

17. Arbutin 6-phosphate glucohydrolase (AB6PGH2), EC 3.2.1.86
   Arbutin 6-phosphate + H2O → beta-D-glucose 6-phosphate + Hydroquinone  (cytosol)
   Genes: A199_RS08805 or (WP_001350137.1 or A199_RS07700 or A199_RS15180 or WP_000110355.1 or WP_000078748.1 or WP_000012603.1) or (A199_RS15180 or A199_RS07700 or WP_001350137.1 or WP_000012603.1 or WP_000078748.1 or WP_000110355.1)
   MetaNetX MNXR79708

18. alcohol dehydrogenase (ethanol) (ALCD2x), EC 1.1.1.1, 1.1.1.71
   Ethanol + NAD+ ⇌ Acetaldehyde + H+ + NADH  (cytosol)
   Genes: (WP_001058802.1 or A199_RS03930 or WP_001362455.1 or A199_RS15505 or A199_RS22120 or WP_001288713.1 or WP_000645196.1 or A199_RS16825 or A199_RS00055 or WP_001519241.1) or (WP_001058802.1 or A199_RS03930 or A199_RS22120 or A199_RS15505 or WP_001362455.1 or WP_000645196.1 or WP_001288713.1 or A199_RS16825 or A199_RS00055 or WP_001519241.1)
   Rhea 25293; KEGG R00754; MetaNetX MNXR95725

19. Aldehyde Dehydrogenase (Acetaldehyde, NAD) (ALDD2x), EC 1.2.1.3, 1.2.1.5
   Acetaldehyde + H2O + NAD+ → Acetate + 2 H+ + NADH  (cytosol)
   Genes: WP_000115969.1 or WP_001551836.1 or WP_001075665.1 or WP_000153502.1
   Rhea 25297; KEGG R00710; MetaNetX MNXR95749

20. Acetyl Coenzyme A Synthetase (ACS), EC 6.2.1.1
   Acetate + ATP + CoA → Acetyl-CoA + AMP + Diphosphate  (cytosol)
   Genes: A199_RS01030 or WP_001550433.1
   Rhea 23179; KEGG R00235; MetaNetX MNXR95413

21. pyruvate dehydrogenase (dihydrolipoamide) reversible (PDHbr), EC 2.3.1.12
   S-Acetyldihydrolipoamide + CoA ⇌ Acetyl-CoA + dihydrolipoamide  (cytosol)
   Genes: A199_RS23150
   MetaNetX MNXR55828

22. pyruvate dehydrogenase (dihydrolipoamide dehydrogenase) (PDHc), EC 1.8.1.4
   dihydrolipoamide + NAD+ → H+ + lipoamide + NADH  (cytosol)
   Genes: A199_RS23145 or A199_RS23145 or A199_RS22240
   MetaNetX MNXR55548

23. aldehyde dehydrogenase D glyceraldehyde NAD (ALDD8x)
   D-Glyceraldehyde + H2O + NAD+ → D-glycerate + 2 H+ + NADH  (cytosol)
   Genes: WP_001075665.1 or WP_001551836.1 or WP_000115969.1 or WP_000153502.1

24. 6-phospho-beta-glucosidase (BGLA1), EC 3.2.1.86
   6-Phospho-beta-D-glucosyl-(1,4)-D-glucose + H2O → D-Glucose 6-phosphate + D-glucose  (cytosol)
   Genes: (WP_001350137.1 or A199_RS07700 or A199_RS15180 or WP_000110355.1 or WP_000078748.1 or WP_000012603.1) or (WP_000012603.1 or WP_000078748.1 or WP_000110355.1 or A199_RS15180 or A199_RS07700 or WP_001350137.1)
   MetaNetX MNXR93692

25. aldose 1-epimerase (glucose), reversible (GALM1r), EC 5.1.3.3
   beta D-glucose ⇌ D-glucose  (cytosol)
   Genes: (WP_001551469.1 or A199_RS20180 or WP_001167543.1) or A199_RS20165
   MetaNetX MNXR93728

26. Hexokinase (D-Glucose:ATP) (HEX1), EC 2.7.1.1, 2.7.1.2
   ATP + D-glucose → ADP + D-Glucose 6-phosphate + H+  (cytosol)
   Genes: WP_001551428.1 or A199_RS10465
   Rhea 17828; KEGG R00299; MetaNetX MNXR100612

27. Enolase (ENO), EC 4.2.1.11
   D-Glycerate 2-phosphate ⇌ H2O + Phosphoenolpyruvate  (cytosol)
   Genes: 1181781.3.3452_3.peg
   Rhea 10167; KEGG R00658; MetaNetX MNXR97932

28. Pyruvate Kinase (PYK), EC 2.7.1.40
   ADP + H+ + Phosphoenolpyruvate → ATP + Pyruvate  (cytosol)
   Genes: 1181781.3.2161_36.peg or 1181781.3.2399_36.peg
   Rhea 18160; KEGG R00200; MetaNetX MNXR103371

29. L-Lactate Dehydrogenase (LDH_L), EC 1.1.1.27
   L-lactate + NAD+ ⇌ H+ + NADH + Pyruvate  (cytosol)
   Genes: A199_RS03835 or A199_RS03835
   Rhea 23447; KEGG R00703; MetaNetX MNXR101040

30. phosphoenolpyruvate synthase (PPS), EC 2.7.9.2
   ATP + H2O + Pyruvate → AMP + 2 H+ + Phosphoenolpyruvate + phosphate  (cytosol)
   Genes: WP_001551175.1 or A199_RS14470
   MetaNetX MNXR4414

31. fructose-1-phosphate kinase (FRUK), EC 2.7.1.56
   ATP + D-Fructose 1-phosphate → ADP + D-Fructose 1,6-bisphosphate + H+  (cytosol)
   Genes: ((A199_RS11490 or WP_000091263.1) and unknown gene) or (WP_000053415.1 or A199_RS20175)
   MetaNetX MNXR2301

32. Glucose-1-phosphatase, irreversible (G1PPi)
   D-Glucose 1-phosphate + H2O → D-glucose + phosphate  (cytosol)
   Genes: A199_RS19880 or A199_RS18275

33. glucose-1-phosphate adenylyltransferase (GLGC), EC 2.7.7.27
   ATP + D-Glucose 1-phosphate + H+ → ADP alpha-D-glucoside(2-) + Diphosphate  (cytosol)
   Genes: (A199_RS04805 or WP_000253975.1) and unknown gene
   MetaNetX MNXR33815

34. ATPD-glucose 6-phosphotransferase (HEXb), EC 2.7.1.1
   ATP + beta D-glucose → ADP + beta-D-glucose 6-phosphate + H+  (cytosol)
   Genes: WP_001551428.1 or A199_RS10465
   MetaNetX MNXR5673

35. 3-Phospho-D-erythronate hydro-lyase (PEHL)
   3-Phospho-D-erythronate ⇌ H2O + Phosphoenol-4-deoxy-3-tetrulosonate  (cytosol)
   Genes: WP_001551386.1 or A199_RS11020

36. Phosphofructokinase (PFK_2), EC 2.7.1.11
   ATP + D-Tagatose 6-phosphate → ADP + H+ + D-Tagatose 1,6-biphosphate  (cytosol)
   Genes: ((WP_000091263.1 or A199_RS11490) and unknown gene) or A199_RS01895 or (WP_000053415.1 or A199_RS20175)
   MetaNetX MNXR4173

Genes: WP_000012603.1, WP_000110355.1, WP_000078748.1, A199_RS15180, A199_RS07700, WP_001350137.1, A199_RS08805, A199_RS01030, WP_001550433.1, A199_RS18405, WP_001058802.1, A199_RS03930, WP_001362455.1, A199_RS15505, A199_RS22120, WP_001288713.1, WP_000645196.1, A199_RS16825, A199_RS00055, WP_001519241.1, WP_000115969.1, WP_001551836.1, WP_001075665.1, WP_000153502.1, A199_RS12140, A199_RS12070, 1181781.3.3452_3.peg, 1181781.3.2734_4.peg, 1181781.3.3632_5.peg, 1181781.3.3642_10.peg, 1181781.3.4879_10.peg, 1181781.3.5207_8.peg, A199_RS11490, WP_000091263.1, WP_000053415.1, A199_RS20175, A199_RS19880, A199_RS18275, A199_RS01245, WP_000789997.1, WP_001551469.1, A199_RS20180, WP_001167543.1, A199_RS20165, 1181781.3.1896_11.peg, A199_RS04805, WP_000253975.1, WP_001551428.1, A199_RS10465, A199_RS03835, A199_RS23150, A199_RS23145, A199_RS22240, WP_001551386.1, A199_RS11020, 1181781.3.2260_23.peg, 1181781.3.4870_22.peg, A199_RS01895, 1181781.3.4996_27.peg, 1181781.3.3633_30.peg, 1181781.3.189_33.peg, 1181781.3.954_33.peg, A199_RS20510, WP_001551175.1, A199_RS14470, 1181781.3.2161_36.peg, 1181781.3.2399_36.peg, 1181781.3.4873_45.peg